AMINOSUGAR METABOLISM in an organism or community that the file does not name
Subsystem of AUG15_reduced_model_CF_WT_P6_Bio143 (LewisLabUCSD/iCHO3K), a genome-scale metabolic model of an organism or community that the file does not name. It holds 21 reactions and 18 genes.

1. N-acetylgalactosamine kinase (ACGALK), EC 2.7.1.157, 2.7.1.162
   atp c10h12n5o13p3 + n-acetyl-d-galactosamine -> H+ + adp c10h12n5o10p2 + n-acetyl-d-galactosamine 1-phosphate  (cytosol)
   Genes: Galk2

2. UDP-N-acetylgalactosamine diphosphorylase (UAGALDP), EC 2.7.7.83
   H+ + Uridine 5'-triphosphate + n-acetyl-d-galactosamine 1-phosphate -> diphosphate + udp-n-acetyl-d-galactosamine  (cytosol)
   Genes: Uap1 or Uap1l1

3. UDP-N-acetylglucosamine 4-epimerase (UAG4E), EC 5.1.3.2, 5.1.3.7
   udp-n-acetyl-d-glucosamine <-> udp-n-acetyl-d-galactosamine  (cytosol)
   Genes: Gale or LOC100759306

4. N-acetylgalactosamine kinase (ITP) (ACGALK2)
   itp c10h11n4o14p3 + n-acetyl-d-galactosamine -> H+ + idp c10h11n4o11p2 + n-acetyl-d-galactosamine 1-phosphate  (cytosol)
   Genes: Galk2

5. N-acetylglucosamine kinase (ACGAMK), EC 2.7.1.59
   atp c10h12n5o13p3 + n-acetyl-d-glucosamine -> H+ + adp c10h12n5o10p2 + n-acetyl-d-glucosamine 6-phosphate  (cytosol)
   Genes: Nagk

6. phosphoacetylglucosamine mutase (ACGAMPM), EC 5.4.2.3
   n-acetyl-d-glucosamine 6-phosphate <-> n-acetyl-d-glucosamine 1-phosphate  (cytosol)
   Genes: Pgm3

7. UDP-N-acetylglucosamine diphosphorylase (UAGDP), EC 2.7.7.23
   H+ + Uridine 5'-triphosphate + n-acetyl-d-glucosamine 1-phosphate -> diphosphate + udp-n-acetyl-d-glucosamine  (cytosol)
   Genes: Uap1 or Uap1l1

8. UDP-N-acetyl-D-glucosamine 2-epimerase (Hydrolysis) (UAG2EMAi)
   h2o + udp-n-acetyl-d-glucosamine -> H+ + udp c9h11n2o12p2 + n-acetyl-d-mannosamine  (cytosol)
   Genes: Gne

9. N-acetyl-D-mannosamine kinase (AMANK), EC 2.7.1.60
   atp c10h12n5o13p3 + n-acetyl-d-mannosamine -> H+ + adp c10h12n5o10p2 + n-acetyl-d-mannosamine 6-phosphate  (cytosol)
   Genes: Gne or Nagk

10. N-Acetylneuraminate 9-phosphate pyruvate-lyase (pyruvate-phosphorylating) (ACNAM9PL), EC 2.5.1.57
   h2o + phosphoenolpyruvate + n-acetyl-d-mannosamine 6-phosphate -> phosphate + n-acetylneuraminate 9-phosphate  (cytosol)
   Genes: Nans

11. N-Acetylneuraminate 9-phosphate phosphohydrolase (ACNAMPH), EC 3.1.3.29
   h2o + n-acetylneuraminate 9-phosphate -> phosphate + n-acetylneuraminate  (cytosol)
   Genes: Nanp

12. CMP sialic acid synthase (CMPSAS)
   ctp c9h12n3o14p3 + n-acetylneuraminate -> diphosphate + cmp-n-acetylneuraminate  (cytosol)
   Genes: Cmas

13. N-acetylglucosamine-6-phosphate deacetylase (AGDC), EC 3.5.1.25
   h2o + n-acetyl-d-glucosamine 6-phosphate -> acetate + d-glucosamine 6-phosphate  (cytosol)
   Genes: Amdhd2

14. N-acetylglucosamine-6-phosphate synthase (ACGAM6PSi)
   acetyl-coa + d-glucosamine 6-phosphate -> H+ + CoA + n-acetyl-d-glucosamine 6-phosphate  (cytosol)
   Genes: Gnpnat1

15. glucosamine-6-phosphate deaminase (G6PDA), EC 3.5.99.6
   h2o + d-glucosamine 6-phosphate -> ammonium + d-fructose 6-phosphate  (cytosol)
   Genes: Gnpda2 or Gnpda1

16. glutamine-fructose-6-phosphate transaminase (GF6PTA), EC 2.6.1.16
   l-glutamine + d-fructose 6-phosphate -> l-glutamate(1-) + d-glucosamine 6-phosphate  (cytosol)
   Genes: Gfpt2

17. N-Acetylneuraminate 9-phosphate pyruvate-lyase (pyruvate-phosphorylating) (ACNAM9PL2)
   h2o + phosphoenolpyruvate + d-mannose 6-phosphate -> phosphate + 2-keto-3-deoxy-d-glycero-d-galactononic acid 9-phosphate  (cytosol)
   Genes: Nans

18. 2-keto-3deoxy-D-glycero-D-galactononic acid phosphohydrolase (KDNH)
   h2o + 2-keto-3-deoxy-d-glycero-d-galactononic acid 9-phosphate -> phosphate + 2-keto-3-deoxy-d-glycero-d-galactononic acid  (cytosol)

19. CMP sialic acid synthase, nuclear (CMPSASn), EC 2.7.7.43
   n-acetylneuraminate + ctp c9h12n3o14p3 -> diphosphate + cmp-n-acetylneuraminate  (nucleus)
   Genes: Cmas

20. UDP-D-Glucuronate Carboxy-Lyase (UDP-D-Xylose-Forming) (HMR_4124)
   H+ + udp-d-glucuronate -> co2 + udp-d-xylose  (endoplasmic reticulum)
   Genes: Uxs1

21. GDP-L-fucose:NADP+ 4-oxidoreductase (3,5-epimerizing) Fructose and mannose metabolism EC:1.1.1.271 (r0782)
   H+ + NADH + gdp-4-dehydro-6-deoxy-d-mannose -> NAD+ + gdp-l-fucose  (cytosol)
   Genes: Gfus